Planktothrix_agardhii_NIVA-CYA_56_3_net_KBase_model (jackmeersman/ComputationalBiologyResearch): Chloroalkane and chloroalkene degradation
Organism: Planktothrix agardhii
3 reactions and 25 genes.
The model file names no subsystems; reactions are grouped by the subsystem or pathway that their identifiers have in BiGG, VMH, KEGG or MetaCyc, so a group may be only a fragment of its pathway.

- NAD + trans-3-Chloro-2-propene-1-ol ⇌ NADH + H+ + 3-Chloroallyl aldehyde in the cytosol_0. trans-3-Chloro-2-propene-1-ol:NAD+ oxidoreductase (EC 1.1.1.1), encoded by kb|g.215753.CDS.4467 or kb|g.215753.CDS.2619.
- NAD + cis-3-Chloro-2-propene-1-ol ⇌ NADH + H+ + cis-3-Chloroallyl aldehyde in the cytosol_0. cis-3-Chloro-2-propene-1-ol:NAD+ oxidoreductase (EC 1.1.1.1), encoded by kb|g.215753.CDS.2619 or kb|g.215753.CDS.4467.
- H2O + Dichloromethane ⇌ Formaldehyde + 2 H+ + 2 Cl- in the cytosol_0. dichloromethane chloride lyase adding H2O chloride hydrolysing formaldehyde forming (EC 4.5.1.3), encoded by kb|g.215753.CDS.2041 or kb|g.215753.CDS.2255 or kb|g.215753.CDS.4054 or kb|g.215753.CDS.3233 or kb|g.215753.CDS.597 or kb|g.215753.CDS.2111 or kb|g.215753.CDS.3767 or kb|g.215753.CDS.1050 or kb|g.215753.CDS.3168 or kb|g.215753.CDS.1335 or kb|g.215753.CDS.3623 or kb|g.215753.CDS.3711 or kb|g.215753.CDS.1457 or kb|g.215753.CDS.3583 or kb|g.215753.CDS.4478 or kb|g.215753.CDS.3314 or kb|g.215753.CDS.400 or kb|g.215753.CDS.2485 or kb|g.215753.CDS.87 or kb|g.215753.CDS.3290 or kb|g.215753.CDS.2518 or kb|g.215753.CDS.3788 or kb|g.215753.CDS.1876.

Genes: kb|g.215753.CDS.4467, kb|g.215753.CDS.2619, kb|g.215753.CDS.2041, kb|g.215753.CDS.2255, kb|g.215753.CDS.4054, kb|g.215753.CDS.3233, kb|g.215753.CDS.597, kb|g.215753.CDS.2111, kb|g.215753.CDS.3767, kb|g.215753.CDS.1050, kb|g.215753.CDS.3168, kb|g.215753.CDS.1335, kb|g.215753.CDS.3623, kb|g.215753.CDS.3711, kb|g.215753.CDS.1457, kb|g.215753.CDS.3583, kb|g.215753.CDS.4478, kb|g.215753.CDS.3314, kb|g.215753.CDS.400, kb|g.215753.CDS.2485, kb|g.215753.CDS.87, kb|g.215753.CDS.3290, kb|g.215753.CDS.2518, kb|g.215753.CDS.3788, kb|g.215753.CDS.1876